model (LewisLabUCSD/iCHO3K): HEME SYNTHESIS
Organism: an organism or community that the file does not name
10 reactions and 8 genes.

- 2 5-Amino-4-oxopentanoate -> H+ + 2 H2O + Porphobilinogen in the cytosol. porphobilinogen synthase (EC 4.2.1.24), encoded by 100752314.
- H2O + 4 Porphobilinogen -> 4 Ammonium + Hydroxymethylbilane in the cytosol. hydroxymethylbilane synthase (EC 2.5.1.61, 4.3.1.8), encoded by 100757819.
- Hydroxymethylbilane -> H2O + Uroporphyrinogen III in the cytosol. uroporphyrinogen-III synthase (EC 4.2.1.75), encoded by 100757472.
- 4 H+ + Uroporphyrinogen III -> 4 CO2 + Coproporphyrinogen III in the cytosol. uroporphyrinogen decarboxylase (uroporphyrinogen III) (EC 4.1.1.37), encoded by 100753284.
- O2 + 2 H+ + Coproporphyrinogen III -> 2 H2O + 2 CO2 + Protoporphyrinogen IX in the cytosol. coproporphyrinogen oxidase (O2 required) (EC 1.3.3.3), encoded by 100772187.
- Protoporphyrinogen IX [cytosol] <-> Protoporphyrinogen IX [mitochondrion]. protoporphyrinogen IX mitochondrial transport, no gene assigned.
- 3 O2 + 2 Protoporphyrinogen IX -> 6 H2O + 2 Protoporphyrin in the mitochondrion. protoporphyrinogen oxidase, mitochondrial (EC 1.3.3.4), encoded by 100767777.
- Protoporphyrin + Fe2+ -> 2 H+ + Protoheme in the mitochondrion. Ferrochelatase, mitochondrial (EC 4.99.1.1), encoded by 100764152.
- L-ascorbate + 2 Fe3+ -> 2 H+ + 2 Fe2+ + dehydroascorbic acid in the extracellular space. Fe(III) reduction (ascorbate), encoded by 100767807.
- 5-Amino-4-oxopentanoate [cytosol] <-> 5-Amino-4-oxopentanoate [mitochondrion]. 5-Aminolevulinate mitochondrial transport, no gene assigned.

Genes: 100772187, 100764152, 100757819, 100752314, 100767777, 100757472, 100753284, 100767807